Fatty acid synthesis in Enterococcus faecalis T10
Subsystem of AGORA2 Enterococcus faecalis T10, a genome-scale metabolic model of Enterococcus faecalis T10, version 2.01. It holds 109 reactions and 6 genes.

reaction | equation | compartment | EC | gene rule | PMID
2-methylpropionyl-ACPmalonyl-[acyl-carrier-protein] C-acyltransferase (decarboxylating) | 2-methylpropionyl-ACP,isobutyryl-ACP + proton + Malonyl-[acyl-carrier protein] → 4-methyl-3-oxo-pentanoyl-ACP + acyl carrier protein + Carbon dioxide | cytosol | 2.3.1.41 | WMW_RS14740 and (WMW_RS04795 or WMW_RS14715) | -
4-methyl-3-oxo-pentanoyl-ACPNADP+ oxidoreductase | 4-methyl-3-oxo-pentanoyl-ACP + proton + Nicotinamide adenine dinucleotide phosphate - reduced ⇌ 4-methyl-3-hydroxy-pentanoyl-ACP + Nicotinamide adenine dinucleotide phosphate | cytosol | 1.1.1.100 | WMW_RS14720 | -
3-methylbutanoyl-ACPmalonyl-[acyl-carrier-protein] C-acyltransferase (decarboxylating) | 3-methylbutanoyl-ACP,isovaleryl-ACP + proton + Malonyl-[acyl-carrier protein] → 5-methyl-3-oxo-hexanoyl-ACP + acyl carrier protein + Carbon dioxide | cytosol | 2.3.1.41 | WMW_RS14740 and (WMW_RS14715 or WMW_RS04795) | -
5-methyl-3-oxo-hexanoyl-ACPNADP+ oxidoreductase | 5-methyl-3-oxo-hexanoyl-ACP + proton + Nicotinamide adenine dinucleotide phosphate - reduced ⇌ 5-methyl-3-hydroxy-hexanoyl-ACP + Nicotinamide adenine dinucleotide phosphate | cytosol | 1.1.1.100 | WMW_RS14720 | -
5-methyl-3-hydroxy-hexanoyl-ACP hydro-lyase | 5-methyl-3-hydroxy-hexanoyl-ACP → 5-methyl-trans-hex-2-enoyl-ACP + Water | cytosol | 4.2.1.59 | - | -
5-methyl-trans-hex-2-enoyl-ACPNAD+ oxidoreductase (A-specific) | 5-methyl-trans-hex-2-enoyl-ACP + proton + Nicotinamide adenine dinucleotide - reduced → 5-methyl-hexanoyl-ACP + Nicotinamide adenine dinucleotide | cytosol | 1.3.1.9 | WMW_RS04790 | -
5-methyl-hexanoyl-ACPmalonyl-[acyl-carrier-protein] C-acyltransferase (decarboxylating) | 5-methyl-hexanoyl-ACP + proton + Malonyl-[acyl-carrier protein] → 7-methyl-3-oxo-octanoyl-ACP + acyl carrier protein + Carbon dioxide | cytosol | 2.3.1.41 | WMW_RS14740 and (WMW_RS04795 or WMW_RS14715) | -
7-methyl-3-oxo-octanoyl-ACPNADP+ oxidoreductase | 7-methyl-3-oxo-octanoyl-ACP + proton + Nicotinamide adenine dinucleotide phosphate - reduced ⇌ 7-methyl-3-hydroxy-octanoyl-ACP + Nicotinamide adenine dinucleotide phosphate | cytosol | 1.1.1.100 | WMW_RS14720 | -
7-methyl-3-hydroxy-octanoyl-ACP hydro-lyase | 7-methyl-3-hydroxy-octanoyl-ACP → 7-methyl-trans-oct-2-enoyl-ACP + Water | cytosol | 4.2.1.59 | - | -
7-methyl-trans-oct-2-enoyl-ACPNAD+ oxidoreductase (A-specific) | 7-methyl-trans-oct-2-enoyl-ACP + proton + Nicotinamide adenine dinucleotide - reduced → 7-methyl-octanoyl-ACP + Nicotinamide adenine dinucleotide | cytosol | 1.3.1.9 | WMW_RS04790 | -
7-methyl-octanoyl-ACPmalonyl-[acyl-carrier-protein] C-acyltransferase (decarboxylating) | 7-methyl-octanoyl-ACP + proton + Malonyl-[acyl-carrier protein] → 9-methyl-3-oxo-decanoyl-ACP + acyl carrier protein + Carbon dioxide | cytosol | 2.3.1.41 | WMW_RS14740 and (WMW_RS04795 or WMW_RS14715) | -
9-methyl-3-oxo-decanoyl-ACPNADP+ oxidoreductase | 9-methyl-3-oxo-decanoyl-ACP + proton + Nicotinamide adenine dinucleotide phosphate - reduced ⇌ 9-methyl-3-hydroxy-decanoyl-ACP + Nicotinamide adenine dinucleotide phosphate | cytosol | 1.1.1.100 | WMW_RS14720 | -
9-methyl-3-hydroxy-decanoyl-ACP hydro-lyase | 9-methyl-3-hydroxy-decanoyl-ACP → 9-methyl-trans-dec-2-enoyl-ACP + Water | cytosol | 4.2.1.59 | - | -
9-methyl-trans-dec-2-enoyl-ACPNAD+ oxidoreductase (A-specific) | 9-methyl-trans-dec-2-enoyl-ACP + proton + Nicotinamide adenine dinucleotide - reduced → 9-methyl-decanoyl-ACP + Nicotinamide adenine dinucleotide | cytosol | 1.3.1.9 | WMW_RS04790 | -
9-methyl-decanoyl-ACPmalonyl-[acyl-carrier-protein] C-acyltransferase (decarboxylating) | 9-methyl-decanoyl-ACP + proton + Malonyl-[acyl-carrier protein] → 11-methyl-3-oxo-dodecanoyl-ACP + acyl carrier protein + Carbon dioxide | cytosol | 2.3.1.41 | (WMW_RS14715 or WMW_RS04795) and WMW_RS14740 | -
11-methyl-3-oxo-dodecanoyl-ACPNADP+ oxidoreductase | 11-methyl-3-oxo-dodecanoyl-ACP + proton + Nicotinamide adenine dinucleotide phosphate - reduced ⇌ 11-methyl-3-hydroxy-dodecanoyl-ACP + Nicotinamide adenine dinucleotide phosphate | cytosol | 1.1.1.100 | WMW_RS14720 | -
11-methyl-3-hydroxy-dodecanoyl-ACP hydro-lyase | 11-methyl-3-hydroxy-dodecanoyl-ACP → 11-methyl-trans-dodec-2-enoyl-ACP + Water | cytosol | 4.2.1.59 | - | -
11-methyl-trans-dodec-2-enoyl-ACPNAD+ oxidoreductase (A-specific) | 11-methyl-trans-dodec-2-enoyl-ACP + proton + Nicotinamide adenine dinucleotide - reduced → 11-methyl-dodecanoyl-ACP + Nicotinamide adenine dinucleotide | cytosol | 1.3.1.9 | WMW_RS04790 | -
11-methyl-dodecanoyl-ACPmalonyl-[acyl-carrier-protein] C-acyltransferase (decarboxylating) | 11-methyl-dodecanoyl-ACP + proton + Malonyl-[acyl-carrier protein] → 13-methyl-3-oxo-tetra-decanoyl-ACP + acyl carrier protein + Carbon dioxide | cytosol | 2.3.1.41 | (WMW_RS14715 or WMW_RS04795) and WMW_RS14740 | -
13-methyl-3-oxo-tetra-decanoyl-ACPNADP+ oxidoreductase | 13-methyl-3-oxo-tetra-decanoyl-ACP + proton + Nicotinamide adenine dinucleotide phosphate - reduced ⇌ 13-methyl-3-hydroxy-tetra-decanoyl-ACP + Nicotinamide adenine dinucleotide phosphate | cytosol | 1.1.1.100 | WMW_RS14720 | -
13-methyl-3-hydroxy-tetra-decanoyl-ACP hydro-lyase | 13-methyl-3-hydroxy-tetra-decanoyl-ACP → 13-methyl-trans-tetra-dec-2-enoyl-ACP + Water | cytosol | 4.2.1.59 | - | -
13-methyl-trans-tetra-dec-2-enoyl-ACPNAD+ oxidoreductase (A-specific) | 13-methyl-trans-tetra-dec-2-enoyl-ACP + proton + Nicotinamide adenine dinucleotide - reduced → 13-methyl-tetra-decanoyl-ACP + Nicotinamide adenine dinucleotide | cytosol | 1.3.1.9 | WMW_RS04790 | -
13-methyl-tetra-decanoyl-ACPmalonyl-[acyl-carrier-protein] C-acyltransferase (decarboxylating) | 13-methyl-tetra-decanoyl-ACP + proton + Malonyl-[acyl-carrier protein] → 15-methyl-3-oxo-hexa-decanoyl-ACP + acyl carrier protein + Carbon dioxide | cytosol | 2.3.1.41 | WMW_RS14740 and (WMW_RS14715 or WMW_RS04795) | -
15-methyl-3-oxo-hexa-decanoyl-ACPNADP+ oxidoreductase | 15-methyl-3-oxo-hexa-decanoyl-ACP + proton + Nicotinamide adenine dinucleotide phosphate - reduced ⇌ 15-methyl-3-hydroxy-hexa-decanoyl-ACP + Nicotinamide adenine dinucleotide phosphate | cytosol | 1.1.1.100 | WMW_RS14720 | -
15-methyl-3-hydroxy-hexa-decanoyl-ACP hydro-lyase | 15-methyl-3-hydroxy-hexa-decanoyl-ACP → 15-methyl-trans-hexa-dec-2-enoyl-ACP + Water | cytosol | 4.2.1.59 | - | -
15-methyl-trans-hexa-dec-2-enoyl-ACPNAD+ oxidoreductase (A-specific) | 15-methyl-trans-hexa-dec-2-enoyl-ACP + proton + Nicotinamide adenine dinucleotide - reduced → 15-methyl-hexa-decanoyl-ACP + Nicotinamide adenine dinucleotide | cytosol | 1.3.1.9 | WMW_RS04790 | -
4-methyl-3-oxo-hexanoyl-ACPmalonyl-[acyl-carrier-protein] C-acyltransferase (decarboxylating) | 2-methylbutanoyl-ACP,2-methylbutyryl-ACP + proton + Malonyl-[acyl-carrier protein] → 4-methyl-3-oxo-hexanoyl-ACP + acyl carrier protein + Carbon dioxide | cytosol | 2.3.1.41 | (WMW_RS14715 or WMW_RS04795) and WMW_RS14740 | -
4-methyl-3-oxo-hexanoyl-ACPNADP+ oxidoreductase | 4-methyl-3-oxo-hexanoyl-ACP + proton + Nicotinamide adenine dinucleotide phosphate - reduced ⇌ 4-methyl-3-hydroxy-hexanoyl-ACP + Nicotinamide adenine dinucleotide phosphate | cytosol | 1.1.1.100 | WMW_RS14720 | -
4-methyl-3-hydroxy-hexanoyl-ACP hydro-lyase | 4-methyl-3-hydroxy-hexanoyl-ACP → 4-methyl-trans-hex-2-enoyl-ACP + Water | cytosol | 4.2.1.59 | - | -
4-methyl-trans-hex-2-enoyl-ACPNAD+ oxidoreductase (A-specific) | 4-methyl-trans-hex-2-enoyl-ACP + proton + Nicotinamide adenine dinucleotide - reduced → 4-methyl-hexanoyl-ACP + Nicotinamide adenine dinucleotide | cytosol | 1.3.1.9 | WMW_RS04790 | -
4-methyl-hexanoyl-ACPmalonyl-[acyl-carrier-protein] C-acyltransferase (decarboxylating) | 4-methyl-hexanoyl-ACP + proton + Malonyl-[acyl-carrier protein] → 6-methyl-3-oxo-octanoyl-ACP + acyl carrier protein + Carbon dioxide | cytosol | 2.3.1.41 | WMW_RS14740 and (WMW_RS14715 or WMW_RS04795) | -
6-methyl-3-oxo-octanoyl-ACPNADP+ oxidoreductase | 6-methyl-3-oxo-octanoyl-ACP + proton + Nicotinamide adenine dinucleotide phosphate - reduced ⇌ 6-methyl-3-hydroxy-octanoyl-ACP + Nicotinamide adenine dinucleotide phosphate | cytosol | 1.1.1.100 | WMW_RS14720 | -
6-methyl-3-hydroxy-octanoyl-ACP hydro-lyase | 6-methyl-3-hydroxy-octanoyl-ACP → 6-methyl-trans-oct-2-enoyl-ACP + Water | cytosol | 4.2.1.59 | - | -
6-methyl-trans-oct-2-enoyl-ACPNAD+ oxidoreductase (A-specific) | 6-methyl-trans-oct-2-enoyl-ACP + proton + Nicotinamide adenine dinucleotide - reduced → 6-methyl-octanoyl-ACP + Nicotinamide adenine dinucleotide | cytosol | 1.3.1.9 | WMW_RS04790 | -
6-methyl-octanoyl-ACPmalonyl-[acyl-carrier-protein] C-acyltransferase (decarboxylating) | 6-methyl-octanoyl-ACP + proton + Malonyl-[acyl-carrier protein] → 8-methyl-3-oxo-decanoyl-ACP + acyl carrier protein + Carbon dioxide | cytosol | 2.3.1.41 | (WMW_RS04795 or WMW_RS14715) and WMW_RS14740 | -
8-methyl-3-oxo-decanoyl-ACPNADP+ oxidoreductase | 8-methyl-3-oxo-decanoyl-ACP + proton + Nicotinamide adenine dinucleotide phosphate - reduced ⇌ 8-methyl-3-hydroxy-decanoyl-ACP + Nicotinamide adenine dinucleotide phosphate | cytosol | 1.1.1.100 | WMW_RS14720 | -
8-methyl-3-hydroxy-decanoyl-ACP hydro-lyase | 8-methyl-3-hydroxy-decanoyl-ACP → 8-methyl-trans-dec-2-enoyl-ACP + Water | cytosol | 4.2.1.59 | - | -
8-methyl-trans-dec-2-enoyl-ACPNAD+ oxidoreductase (A-specific) | 8-methyl-trans-dec-2-enoyl-ACP + proton + Nicotinamide adenine dinucleotide - reduced → 8-methyl-decanoyl-ACP + Nicotinamide adenine dinucleotide | cytosol | 1.3.1.9 | WMW_RS04790 | -
8-methyl-decanoyl-ACPmalonyl-[acyl-carrier-protein] C-acyltransferase (decarboxylating) | 8-methyl-decanoyl-ACP + proton + Malonyl-[acyl-carrier protein] → 10-methyl-3-oxo-dodecanoyl-ACP + acyl carrier protein + Carbon dioxide | cytosol | 2.3.1.41 | (WMW_RS14715 or WMW_RS04795) and WMW_RS14740 | -
10-methyl-3-oxo-dodecanoyl-ACPNADP+ oxidoreductase | 10-methyl-3-oxo-dodecanoyl-ACP + proton + Nicotinamide adenine dinucleotide phosphate - reduced ⇌ 10-methyl-3-hydroxy-dodecanoyl-ACP + Nicotinamide adenine dinucleotide phosphate | cytosol | 1.1.1.100 | WMW_RS14720 | -
10-methyl-3-hydroxy-dodecanoyl-ACP hydro-lyase | 10-methyl-3-hydroxy-dodecanoyl-ACP → 10-methyl-trans-dodec-2-enoyl-ACP + Water | cytosol | 4.2.1.59 | - | -
10-methyl-trans-dodec-2-enoyl-ACPNAD+ oxidoreductase (A-specific) | 10-methyl-trans-dodec-2-enoyl-ACP + proton + Nicotinamide adenine dinucleotide - reduced → 10-methyl-dodecanoyl-ACP + Nicotinamide adenine dinucleotide | cytosol | 1.3.1.9 | WMW_RS04790 | -
10-methyl-dodecanoyl-ACPmalonyl-[acyl-carrier-protein] C-acyltransferase (decarboxylating) | 10-methyl-dodecanoyl-ACP + proton + Malonyl-[acyl-carrier protein] → 12-methyl-3-oxo-tetra-decanoyl-ACP + acyl carrier protein + Carbon dioxide | cytosol | 2.3.1.41 | WMW_RS14740 and (WMW_RS14715 or WMW_RS04795) | -
12-methyl-3-oxo-tetra-decanoyl-ACPNADP+ oxidoreductase | 12-methyl-3-oxo-tetra-decanoyl-ACP + proton + Nicotinamide adenine dinucleotide phosphate - reduced ⇌ 12-methyl-3-hydroxy-tetra-decanoyl-ACP + Nicotinamide adenine dinucleotide phosphate | cytosol | 1.1.1.100 | WMW_RS14720 | -
12-methyl-3-hydroxy-tetra-decanoyl-ACP hydro-lyase | 12-methyl-3-hydroxy-tetra-decanoyl-ACP → 12-methyl-trans-tetra-dec-2-enoyl-ACP + Water | cytosol | 4.2.1.59 | - | -
12-methyl-trans-tetra-dec-2-enoyl-ACPNAD+ oxidoreductase (A-specific) | 12-methyl-trans-tetra-dec-2-enoyl-ACP + proton + Nicotinamide adenine dinucleotide - reduced → 12-methyl-tetra-decanoyl-ACP + Nicotinamide adenine dinucleotide | cytosol | 1.3.1.9 | WMW_RS04790 | -
12-methyl-tetra-decanoyl-ACPmalonyl-[acyl-carrier-protein] C-acyltransferase (decarboxylating) | 12-methyl-tetra-decanoyl-ACP + proton + Malonyl-[acyl-carrier protein] → 14-methyl-3-oxo-hexa-decanoyl-ACP + acyl carrier protein + Carbon dioxide | cytosol | 2.3.1.41 | (WMW_RS14715 or WMW_RS04795) and WMW_RS14740 | -
14-methyl-3-oxo-hexa-decanoyl-ACPNADP+ oxidoreductase | 14-methyl-3-oxo-hexa-decanoyl-ACP + proton + Nicotinamide adenine dinucleotide phosphate - reduced ⇌ 14-methyl-3-hydroxy-hexa-decanoyl-ACP + Nicotinamide adenine dinucleotide phosphate | cytosol | 1.1.1.100 | WMW_RS14720 | -
14-methyl-3-hydroxy-hexa-decanoyl-ACP hydro-lyase | 14-methyl-3-hydroxy-hexa-decanoyl-ACP → 14-methyl-trans-hexa-dec-2-enoyl-ACP + Water | cytosol | 4.2.1.59 | - | -
14-methyl-trans-hexa-dec-2-enoyl-ACPNAD+ oxidoreductase (A-specific) | 14-methyl-trans-hexa-dec-2-enoyl-ACP + proton + Nicotinamide adenine dinucleotide - reduced → 14-methyl-hexa-decanoyl-ACP + Nicotinamide adenine dinucleotide | cytosol | 1.3.1.9 | WMW_RS04790 | -
10-methyl-trans-undec-2-enoyl-ACPNAD+ oxidoreductase (A-specific) | 10-methyl-trans-undec-2-enoyl-ACP + proton + Nicotinamide adenine dinucleotide - reduced → 10-methyl-undecanoyl-ACP + Nicotinamide adenine dinucleotide | cytosol | 1.3.1.9 | WMW_RS04790 | -
10-methyl-undecanoyl-ACPmalonyl-[acyl-carrier-protein] C-acyltransferase (decarboxylating) | 10-methyl-undecanoyl-ACP + proton + Malonyl-[acyl-carrier protein] → 12-methyl-3-oxo-tridecanoyl-ACP + acyl carrier protein + Carbon dioxide | cytosol | 2.3.1.41 | (WMW_RS04795 or WMW_RS14715) and WMW_RS14740 | -
12-methyl-3-oxo-tridecanoyl-ACPNADP+ oxidoreductase | 12-methyl-3-oxo-tridecanoyl-ACP + proton + Nicotinamide adenine dinucleotide phosphate - reduced ⇌ 12-methyl-3-hydroxy-tridecanoyl-ACP + Nicotinamide adenine dinucleotide phosphate | cytosol | 1.1.1.100 | WMW_RS14720 | -
12-methyl-trans-tridec-2-enoyl-ACPNAD+ oxidoreductase (A-specific) | 12-methyl-trans-tridec-2-enoyl-ACP + proton + Nicotinamide adenine dinucleotide - reduced → 12-methyl-tridecanoyl-ACP + Nicotinamide adenine dinucleotide | cytosol | 1.3.1.9 | WMW_RS04790 | -
12-methyl-tridecanoyl-ACPmalonyl-[acyl-carrier-protein] C-acyltransferase (decarboxylating) | 12-methyl-tridecanoyl-ACP + proton + Malonyl-[acyl-carrier protein] → 14-methyl-3-oxo-pentadecanoyl-ACP + acyl carrier protein + Carbon dioxide | cytosol | 2.3.1.41 | WMW_RS14740 and (WMW_RS04795 or WMW_RS14715) | -
14-methyl-3-oxo-pentadecanoyl-ACPNADP+ oxidoreductase | 14-methyl-3-oxo-pentadecanoyl-ACP + proton + Nicotinamide adenine dinucleotide phosphate - reduced ⇌ 14-methyl-3-hydroxy-pentadecanoyl-ACP + Nicotinamide adenine dinucleotide phosphate | cytosol | 1.1.1.100 | WMW_RS14720 | -
14-methyl-trans-pentadec-2-enoyl-ACPNAD+ oxidoreductase (A-specific) | 14-methyl-trans-pentadec-2-enoyl-ACP + proton + Nicotinamide adenine dinucleotide - reduced → 14-methyl-pentadecanoyl-ACP + Nicotinamide adenine dinucleotide | cytosol | 1.3.1.9 | WMW_RS04790 | -
4-methyl-trans-pent-2-enoyl-ACPNAD+ oxidoreductase (A-specific) | 4-methyl-trans-pent-2-enoyl-ACP + proton + Nicotinamide adenine dinucleotide - reduced → 4-methyl-pentanoyl-ACP + Nicotinamide adenine dinucleotide | cytosol | 1.3.1.9 | WMW_RS04790 | -
4-methyl-pentanoyl-ACPmalonyl-[acyl-carrier-protein] C-acyltransferase (decarboxylating) | 4-methyl-pentanoyl-ACP + proton + Malonyl-[acyl-carrier protein] → 6-methyl-3-oxo-heptanoyl-ACP + acyl carrier protein + Carbon dioxide | cytosol | 2.3.1.41 | (WMW_RS14715 or WMW_RS04795) and WMW_RS14740 | -
6-methyl-3-oxo-heptanoyl-ACPNADP+ oxidoreductase | 6-methyl-3-oxo-heptanoyl-ACP + proton + Nicotinamide adenine dinucleotide phosphate - reduced ⇌ 6-methyl-3-hydroxy-heptanoyl-ACP + Nicotinamide adenine dinucleotide phosphate | cytosol | 1.1.1.100 | WMW_RS14720 | -
6-methyl-trans-hept-2-enoyl-ACPNAD+ oxidoreductase (A-specific) | 6-methyl-trans-hept-2-enoyl-ACP + proton + Nicotinamide adenine dinucleotide - reduced → 6-methyl-heptanoyl-ACP + Nicotinamide adenine dinucleotide | cytosol | 1.3.1.9 | WMW_RS04790 | -
6-methyl-heptanoyl-ACPmalonyl-[acyl-carrier-protein] C-acyltransferase (decarboxylating) | 6-methyl-heptanoyl-ACP + proton + Malonyl-[acyl-carrier protein] → 8-methyl-3-oxo-nonanoyl-ACP + acyl carrier protein + Carbon dioxide | cytosol | 2.3.1.41 | (WMW_RS04795 or WMW_RS14715) and WMW_RS14740 | -
8-methyl-3-oxo-nonanoyl-ACPNADP+ oxidoreductase | 8-methyl-3-oxo-nonanoyl-ACP + proton + Nicotinamide adenine dinucleotide phosphate - reduced ⇌ 8-methyl-3-hydroxy-nonanoyl-ACP + Nicotinamide adenine dinucleotide phosphate | cytosol | 1.1.1.100 | WMW_RS14720 | -
8-methyl-trans-non-2-enoyl-ACPNAD+ oxidoreductase (A-specific) | 8-methyl-trans-non-2-enoyl-ACP + proton + Nicotinamide adenine dinucleotide - reduced → 8-methyl-nonanoyl-ACP + Nicotinamide adenine dinucleotide | cytosol | 1.3.1.9 | WMW_RS04790 | -
8-methyl-nonanoyl-ACPmalonyl-[acyl-carrier-protein] C-acyltransferase (decarboxylating) | 8-methyl-nonanoyl-ACP + proton + Malonyl-[acyl-carrier protein] → 10-methyl-3-oxo-undecanoyl-ACP + acyl carrier protein + Carbon dioxide | cytosol | 2.3.1.41 | WMW_RS14740 and (WMW_RS04795 or WMW_RS14715) | -
10-methyl-3-oxo-undecanoyl-ACPNADP+ oxidoreductase | 10-methyl-3-oxo-undecanoyl-ACP + proton + Nicotinamide adenine dinucleotide phosphate - reduced ⇌ 10-methyl-3-hydroxy-undecanoyl-ACP + Nicotinamide adenine dinucleotide phosphate | cytosol | 1.1.1.100 | WMW_RS14720 | -
Fatty-Acid- Coenzyme A Ligase (Tetradecanoate) | ATP + Coenzyme A + tetradecanoate (n-C14:0) → AMP + Diphosphate + Tetradecanoyl-CoA (n-C14:0CoA) | cytosol | 6.2.1.3 | WMW_RS05345 | -
C160 Fatty Acid Activation | ATP + Coenzyme A + Hexadecanoate (n-C16:0) → AMP + Palmitoyl-CoA (n-C16:0CoA) + Diphosphate | cytosol | 6.2.1.3 | WMW_RS05345 | -
Fatty-Acid- Coenzyme A Ligase (Hexadecenoate) | ATP + Coenzyme A + Hexadecenoate (n-C16:1) ⇌ AMP + Hexadecenoyl-CoA (n-C16:1CoA) + Diphosphate | cytosol | - | WMW_RS05345 | -
C180 Fatty Acid Activation | ATP + Coenzyme A + octadecanoate (n-C18:0) → AMP + Diphosphate + Stearoyl-CoA (n-C18:0CoA) | cytosol | 6.2.1.3 | WMW_RS05345 | -
C181 Fatty Acid Activation | ATP + Coenzyme A + octadecenoate (n-C18:1) → AMP + Octadecenoyl-CoA (n-C18:1CoA) + Diphosphate | cytosol | 6.2.1.3 | WMW_RS05345 | -
fatty-acid--CoA ligase (ANTEISO15) | ATP + Coenzyme A + Fatty acid (Anteiso-C15:0) ⇌ fa4coa,Anteiso-C15:0 CoA Anteisopentadecanoyl-CoA + AMP + Diphosphate | cytosol | 6.2.1.3 | WMW_RS05345 | -
fatty-acid--CoA ligase (ANTEISO17) | ATP + Coenzyme A + Fatty acid (Anteiso-C17:0) ⇌ fa12coa,Anteiso-C17:0 CoA Anteisoheptadecanoyl-CoA + AMP + Diphosphate | cytosol | 6.2.1.3 | WMW_RS05345 | -
fatty-acid--CoA ligase (ISO14) | ATP + Coenzyme A + Fatty acid (Iso-C14:0) ⇌ AMP + fa1coa,Iso-C14:0 CoA Isotetradecanoyl-CoA + Diphosphate | cytosol | 6.2.1.3 | WMW_RS05345 | -
fatty-acid--CoA ligase (ISO15) | ATP + Coenzyme A + Fatty acid (Iso-C15:0) ⇌ AMP + fa3coa,Iso-C15:0 CoA Isopentadecanoyl-CoA + Diphosphate | cytosol | 6.2.1.3 | WMW_RS05345 | -
fatty-acid--CoA ligase (ISO16) | ATP + Coenzyme A + Fatty acid (iso-C16:0) ⇌ AMP + fa6coa,Iso-C16:0 CoA Isohexadecanoyl-CoA + Diphosphate | cytosol | 6.2.1.3 | WMW_RS05345 | -
fatty-acid--CoA ligase (ISO17) | ATP + Coenzyme A + Fatty acid (Iso-C17:0) ⇌ AMP + fa11coa, Iso-C17:0 CoA Isoheptadecanoyl-CoA + Diphosphate | cytosol | 6.2.1.3 | WMW_RS05345 | -
beta-ketoacyl-ACP synthase | Acetyl-ACP + proton + Malonyl-[acyl-carrier protein] → acyl carrier protein + Acetoacetyl-ACP + Carbon dioxide | cytosol | 2.3.1.41 | WMW_RS14740 and (WMW_RS14715 or WMW_RS04795) | -
3-oxoacyl-[acyl-carrier-protein] reductase (n-C4:0) | Acetoacetyl-ACP + proton + Nicotinamide adenine dinucleotide phosphate - reduced ⇌ (3R)-3-Hydroxyacyl-[acyl-carrier protein] + Nicotinamide adenine dinucleotide phosphate | cytosol | 1.1.1.100 | WMW_RS14720 | -
3-hydroxyacyl-[acyl-carrier-protein] dehydratase (n-C4:0) | (3R)-3-Hydroxyacyl-[acyl-carrier protein] → But-2-enoyl-[acyl-carrier protein] + Water | cytosol | 4.2.1.59 | - | -
enoyl-[acyl-carrier-protein] reductase (NADH) (n-C4:0) | But-2-enoyl-[acyl-carrier protein] + proton + Nicotinamide adenine dinucleotide - reduced → Butyryl-ACP (n-C4:0ACP) + Nicotinamide adenine dinucleotide | cytosol | 1.3.1.9 | WMW_RS04790 | -
3-oxoacyl-[acyl-carrier-protein] synthase (n-C6:0) | Butyryl-ACP (n-C4:0ACP) + proton + Malonyl-[acyl-carrier protein] → 3-Oxohexanoyl-[acyl-carrier protein] + acyl carrier protein + Carbon dioxide | cytosol | 2.3.1.41 | (WMW_RS14715 or WMW_RS04795) and WMW_RS14740 | -
3-oxoacyl-[acyl-carrier-protein] reductase (n-C6:0) | 3-Oxohexanoyl-[acyl-carrier protein] + proton + Nicotinamide adenine dinucleotide phosphate - reduced ⇌ (R)-3-Hydroxyhexanoyl-[acyl-carrier protein] + Nicotinamide adenine dinucleotide phosphate | cytosol | 1.1.1.100 | WMW_RS14720 | -
3-hydroxyacyl-[acyl-carrier-protein] dehydratase (n-C6:0) | (R)-3-Hydroxyhexanoyl-[acyl-carrier protein] → Water + trans-Hex-2-enoyl-[acyl-carrier protein] | cytosol | 4.2.1.59 | - | -
enoyl-[acyl-carrier-protein] reductase (NADH) (n-C6:0) | proton + Nicotinamide adenine dinucleotide - reduced + trans-Hex-2-enoyl-[acyl-carrier protein] → Hexanoyl-ACP (n-C6:0ACP) + Nicotinamide adenine dinucleotide | cytosol | 1.3.1.9 | WMW_RS04790 | -
3-oxoacyl-[acyl-carrier-protein] synthase (n-C8:0) | proton + Hexanoyl-ACP (n-C6:0ACP) + Malonyl-[acyl-carrier protein] → 3-Oxooctanoyl-[acyl-carrier protein] + acyl carrier protein + Carbon dioxide | cytosol | 2.3.1.41 | (WMW_RS04795 or WMW_RS14715) and WMW_RS14740 | -
3-oxoacyl-[acyl-carrier-protein] reductase (n-C8:0) | 3-Oxooctanoyl-[acyl-carrier protein] + proton + Nicotinamide adenine dinucleotide phosphate - reduced ⇌ (R)-3-Hydroxyoctanoyl-[acyl-carrier protein] + Nicotinamide adenine dinucleotide phosphate | cytosol | 1.1.1.100 | WMW_RS14720 | -
3-hydroxyacyl-[acyl-carrier-protein] dehydratase (n-C8:0) | (R)-3-Hydroxyoctanoyl-[acyl-carrier protein] → Water + trans-Oct-2-enoyl-[acyl-carrier protein] | cytosol | 4.2.1.59 | - | -
enoyl-[acyl-carrier-protein] reductase (NADH) (n-C8:0) | proton + Nicotinamide adenine dinucleotide - reduced + trans-Oct-2-enoyl-[acyl-carrier protein] → Nicotinamide adenine dinucleotide + Octanoyl-ACP (n-C8:0ACP) | cytosol | 1.3.1.9 | WMW_RS04790 | -
3-oxoacyl-[acyl-carrier-protein] synthase (n-C10:0) | proton + Malonyl-[acyl-carrier protein] + Octanoyl-ACP (n-C8:0ACP) → 3-Oxodecanoyl-[acyl-carrier protein] + acyl carrier protein + Carbon dioxide | cytosol | 2.3.1.41 | (WMW_RS14715 or WMW_RS04795) and WMW_RS14740 | -
3-oxoacyl-[acyl-carrier-protein] reductase (n-C10:0) | 3-Oxodecanoyl-[acyl-carrier protein] + proton + Nicotinamide adenine dinucleotide phosphate - reduced ⇌ (R)-3-Hydroxydecanoyl-[acyl-carrier protein] + Nicotinamide adenine dinucleotide phosphate | cytosol | 1.1.1.100 | WMW_RS14720 | -
3-hydroxyacyl-[acyl-carrier-protein] dehydratase (n-C10:0) | (R)-3-Hydroxydecanoyl-[acyl-carrier protein] → Water + trans-Dec-2-enoyl-[acyl-carrier protein] | cytosol | 4.2.1.59 | - | -
enoyl-[acyl-carrier-protein] reductase (NADH) (n-C10:0) | proton + Nicotinamide adenine dinucleotide - reduced + trans-Dec-2-enoyl-[acyl-carrier protein] → Decanoyl-ACP (n-C10:0ACP) + Nicotinamide adenine dinucleotide | cytosol | 1.3.1.9 | WMW_RS04790 | -
3-oxoacyl-[acyl-carrier-protein] synthase (n-C12:0) | Decanoyl-ACP (n-C10:0ACP) + proton + Malonyl-[acyl-carrier protein] → 3-Oxododecanoyl-[acyl-carrier protein] + acyl carrier protein + Carbon dioxide | cytosol | 2.3.1.41 | WMW_RS14740 and (WMW_RS04795 or WMW_RS14715) | -
3-oxoacyl-[acyl-carrier-protein] reductase (n-C12:0) | 3-Oxododecanoyl-[acyl-carrier protein] + proton + Nicotinamide adenine dinucleotide phosphate - reduced ⇌ (R)-3-Hydroxydodecanoyl-[acyl-carrier protein] + Nicotinamide adenine dinucleotide phosphate | cytosol | 1.1.1.100 | WMW_RS14720 | -
3-hydroxyacyl-[acyl-carrier-protein] dehydratase (n-C12:0) | (R)-3-Hydroxydodecanoyl-[acyl-carrier protein] → Water + trans-Dodec-2-enoyl-[acyl-carrier protein] | cytosol | 4.2.1.59 | - | -
enoyl-[acyl-carrier-protein] reductase (NADH) (n-C12:0) | proton + Nicotinamide adenine dinucleotide - reduced + trans-Dodec-2-enoyl-[acyl-carrier protein] → Dodecanoyl-ACP (n-C12:0ACP) + Nicotinamide adenine dinucleotide | cytosol | 1.3.1.9 | WMW_RS04790 | -
3-oxoacyl-[acyl-carrier-protein] synthase (n-C14:0) | Dodecanoyl-ACP (n-C12:0ACP) + proton + Malonyl-[acyl-carrier protein] → 3-Oxotetradecanoyl-[acyl-carrier protein] + acyl carrier protein + Carbon dioxide | cytosol | 2.3.1.41 | (WMW_RS04795 or WMW_RS14715) and WMW_RS14740 | -
3-oxoacyl-[acyl-carrier-protein] reductase (n-C14:0) | 3-Oxotetradecanoyl-[acyl-carrier protein] + proton + Nicotinamide adenine dinucleotide phosphate - reduced ⇌ (R)-3-Hydroxytetradecanoyl-[acyl-carrier protein] + Nicotinamide adenine dinucleotide phosphate | cytosol | 1.1.1.100 | WMW_RS14720 | -
3-hydroxyacyl-[acyl-carrier-protein] dehydratase (n-C14:0) | (R)-3-Hydroxytetradecanoyl-[acyl-carrier protein] → Water + trans-Tetradec-2-enoyl-[acyl-carrier protein] | cytosol | 4.2.1.59 | - | -
enoyl-[acyl-carrier-protein] reductase (NADH) (n-C14:0) | proton + Nicotinamide adenine dinucleotide - reduced + trans-Tetradec-2-enoyl-[acyl-carrier protein] → Myristoyl-ACP (n-C14:0ACP) + Nicotinamide adenine dinucleotide | cytosol | 1.3.1.9 | WMW_RS04790 | -
3-oxoacyl-[acyl-carrier-protein] synthase (n-C16:0) | proton + Malonyl-[acyl-carrier protein] + Myristoyl-ACP (n-C14:0ACP) → 3-Oxohexadecanoyl-[acyl-carrier protein] + acyl carrier protein + Carbon dioxide | cytosol | 2.3.1.41 | (WMW_RS14715 or WMW_RS04795) and WMW_RS14740 | -
3-oxoacyl-[acyl-carrier-protein] reductase (n-C16:0) | 3-Oxohexadecanoyl-[acyl-carrier protein] + proton + Nicotinamide adenine dinucleotide phosphate - reduced ⇌ R-3-hydroxypalmitoyl-[acyl-carrier protein] + Nicotinamide adenine dinucleotide phosphate | cytosol | 1.1.1.100 | WMW_RS14720 | -
3-hydroxyacyl-[acyl-carrier-protein] dehydratase (n-C16:0) | R-3-hydroxypalmitoyl-[acyl-carrier protein] → Water + trans-Hexadec-2-enoyl-[acyl-carrier protein] | cytosol | 4.2.1.59 | - | -
enoyl-[acyl-carrier-protein] reductase (NADH) (n-C16:0) | proton + Nicotinamide adenine dinucleotide - reduced + trans-Hexadec-2-enoyl-[acyl-carrier protein] → Nicotinamide adenine dinucleotide + Palmitoyl-ACP (n-C16:0ACP) | cytosol | 1.3.1.9 | WMW_RS04790 | -
3-oxoacyl-[acyl-carrier-protein] synthase (n-C18:0) | proton + Malonyl-[acyl-carrier protein] + Palmitoyl-ACP (n-C16:0ACP) → 3-Oxooctadecanoyl-[acyl-carrier protein] + acyl carrier protein + Carbon dioxide | cytosol | 2.3.1.41 | (WMW_RS14715 or WMW_RS04795) and WMW_RS14740 | -
3-oxoacyl-[acyl-carrier-protein] reductase (n-C18:0) | 3-Oxooctadecanoyl-[acyl-carrier protein] + proton + Nicotinamide adenine dinucleotide phosphate - reduced ⇌ (R)-3-Hydroxyoctadecanoyl-[acyl-carrier protein] + Nicotinamide adenine dinucleotide phosphate | cytosol | 1.1.1.100 | WMW_RS14720 | -
3-hydroxyacyl-[acyl-carrier-protein] dehydratase (n-C18:0) | (R)-3-Hydroxyoctadecanoyl-[acyl-carrier protein] → Water + trans-octadec-2-enoyl-[acyl-carrier protein] | cytosol | 4.2.1.59 | - | -
enoyl-[acyl-carrier-protein] reductase (NADH) (n-C18:0) | proton + Nicotinamide adenine dinucleotide - reduced + trans-octadec-2-enoyl-[acyl-carrier protein] → Nicotinamide adenine dinucleotide + Octadecanoyl-ACP (n-C18:0ACP) | cytosol | 1.3.1.9 | WMW_RS04790 | -

Genes: WMW_RS14720, WMW_RS14715, WMW_RS04795, WMW_RS14740, WMW_RS04790, WMW_RS05345